One subsystem of Path2Models BMID000000141308, a genome-scale metabolic model of Klebsiella pneumoniae (strain 342): 4 reactions and 13 genes.
The model assigns no subsystems; reactions are grouped by the KEGG pathway of their KEGG reaction, so a group may be only a fragment of its pathway. Arrows are two-way because the pipeline did not curate directions.

reaction | equation | compartment | EC | gene rule | PMID
R02601 | H2O + 2-Hydroxy-2,4-pentadienoate ⇌ 4-hydroxy-2-oxopentanoate | intracellular | 4.2.1.-, 4.2.1.80 | KPK_2204 or MetaCyc_GI0B_2205_MONOMER | -
4-hydroxy-2-oxopentanoate pyruvate-lyase (acetaldehyde-forming) | pyruvate + acetaldehyde ⇌ 4-hydroxy-2-oxopentanoate | intracellular | 4.1.3.39 | KPK_2206 or MetaCyc_GI0B_2207_MONOMER | -
acetaldehyde:NAD+ oxidoreductase (CoA-acetylating) | H(+) + NADH(2-) + acetyl-CoA(4-) ⇌ CoA + acetaldehyde + NAD(+) | intracellular | 1.2.1.10 | KPK_1348 or KPK_2109 or KPK_2205 or MetaCyc_GI0B_1141_MONOMER or MetaCyc_GI0B_3002_MONOMER or MetaCyc_GI0B_2206_MONOMER or MetaCyc_GI0B_4881_MONOMER | -
R03966 | (3E)-2-oxohex-3-enedioate ⇌ (3E)-2-oxohex-3-enedioate | intracellular | 5.3.2.-, 5.3.2.6 | KPK_2285 or KPK_2463 | -

Subsystem: Dioxin degradation